One subsystem of akk_GCF_023516715.1 (Zhangjyfree/fast-mic-manuscript), a genome-scale metabolic model of an organism or community that the file does not name: 5 reactions and 6 genes.

reaction | equation | compartment | EC | gene rule | PMID
Carbon-dioxide:ammonia ligase (ADP-forming,carbamate-phosphorylating) | H2O + CO2 + NH3 + 2 ATP => Phosphate + 3 H+ + 2 ADP + Carbamoylphosphate | cytosol | 6.3.4.16 | NZ_JAMGSI010000002_1_1037 or NZ_JAMGSI010000002_1_752 | -
Carbamoyl-phosphate:L-ornithine carbamoyltransferase | Carbamoylphosphate + Ornithine => Phosphate + H+ + Citrulline | cytosol | 2.1.3.3 | NZ_JAMGSI010000001_1_590 | -
L-Citrulline:L-aspartate ligase (AMP-forming) | ATP + L-Aspartate + Citrulline => PPi + 2 H+ + AMP + L-Argininosuccinate | cytosol | 6.3.4.5 | NZ_JAMGSI010000002_1_808 | -
2-(Nomega-L-arginino)succinate arginine-lyase (fumarate-forming) | L-Argininosuccinate <=> Fumarate + L-Arginine | cytosol | 4.3.2.1 | NZ_JAMGSI010000002_1_443 | -
rxn07456 | NH3 + 2 ATP + H2CO3 => Phosphate + 2 H+ + 2 ADP + Carbamoylphosphate | cytosol | 6.3.5.5 | NZ_JAMGSI010000002_1_1036 and (NZ_JAMGSI010000002_1_1037 or NZ_JAMGSI010000002_1_752) | -

Subsystem: urea cycle